CDP Synthesis in an organism or community that the file does not name
Subsystem of iTri101 (Robaina/cgem_galapagos), a genome-scale metabolic model of an organism or community that the file does not name. It holds 15 reactions and 2 genes.

reaction | equation | compartment | EC | gene rule | PMID
anteisoheptadecanoyl-phosphatidate cytidylyltransferase | CTP + 1 2-dianteisoheptadecanoyl-sn-glycerol 3-phosphate ⇌ CDP-1_2-dianteisoheptadecanoylglycerol + Inorganic Diphosphate | cytosol | 2.7.7.41 | Tery_1291 | -
CDP-diacylglycerol synthetase (n-C12:0) | CTP + 1 2-didodecanoyl-sn-glycerol 3-phosphate ⇌ Inorganic Diphosphate + CDP-1_2-didodecanoylglycerol | cytosol | 2.7.7.41 | Tery_1291 | -
CDP-diacylglycerol synthetase (n-C16:0) | CTP + 1 2-dihexadecanoyl-sn-glycerol 3-phosphate ⇌ CDP-1_2-dihexadecanoylglycerol + Inorganic Diphosphate | cytosol | 2.7.7.41 | Tery_1291 | -
CDP-diacylglycerol synthetase (n-C16:1) | CTP + 1 2-dihexadec-9-enoyl-sn-glycerol 3-phosphate ⇌ Inorganic Diphosphate + CDP-1_2-dihexadec-9-enoylglycerol | cytosol | 2.7.7.41 | Tery_1291 | -
isohexadecanoyl-phosphatidate cytidylyltransferase | CTP + 1 2-dianteisoheptadecanoyl-sn-glycerol 3-phosphate ⇌ CDP-1_2-diisoheptadecanoylglycerol + Inorganic Diphosphate | cytosol | 2.7.7.41 | Tery_1291 | -
isoheptadecanoyl-phosphatidate cytidylyltransferase | CTP + 1 2-diisoheptadecanoyl-sn-glycerol 3-phosphate ⇌ CDP-1_2-diisoheptadecanoylglycerol + Inorganic Diphosphate | cytosol | 2.7.7.41 | Tery_1291 | -
isotetradecanoyl-phosphatidate cytidylyltransferase | CTP + 1 2-diisotetradecanoyl-sn-glycerol 3-phosphate ⇌ Inorganic Diphosphate + CDP-1_2-diisotetradecanoylglycerol | cytosol | 2.7.7.41 | Tery_1291 | -
CDP-diacylglycerol synthetase (n-C18:0) | CTP + 1 2-dioctadecanoyl-sn-glycerol 3-phosphate ⇌ CDP-1_2-dioctadecanoylglycerol + Inorganic Diphosphate | cytosol | 2.7.7.41 | Tery_1291 | -
CDP-diacylglycerol synthetase (n-C18:1) | CTP + 1 2-dioctadec-11-enoyl-sn-glycerol 3-phosphate ⇌ CDP-1_2-dioctadec-11-enoylglycerol + Inorganic Diphosphate | cytosol | 2.7.7.41 | Tery_1291 | -
isopentadecanoyl-phosphatidate cytidylyltransferase | CTP + 1 2-diisopentadecanoyl-sn-glycerol 3-phosphate ⇌ Inorganic Diphosphate + CDP-1_2-diisopentadecanoylglycerol | cytosol | 2.7.7.41 | Tery_1291 | -
CDP-diacylglycerol synthetase (n-C14:0) | CTP + 1 2-ditetradecanoyl-sn-glycerol 3-phosphate ⇌ Inorganic Diphosphate + CDP-1_2-ditetradecanoylglycerol | cytosol | 2.7.7.41 | Tery_1291 | -
CDP-diacylglycerol synthetase (n-C14:1) | CTP + 1 2-ditetradecenoyl-sn-glycerol 3-phosphate ⇌ Inorganic Diphosphate + CDP-1_2-ditetradecenoylglycerol | cytosol | 2.7.7.41 | Tery_1291 | -
CDP-diacylglycerol synthetase (n-C14:1) | CTP + 1 2-ditetradec-7-enoyl-sn-glycerol 3-phosphate ⇌ Inorganic Diphosphate + CDP-1_2-ditetradec-7-enoylglycerol | cytosol | 2.7.7.41 | Tery_1291 | -
anteisopentadecanoyl-phosphatidate cytidylyltransferase | H+ + CTP + 1-dodecanoyl-2-(11Z,14Z-eicosadienoyl)-glycero-3-phosphate → Inorganic Diphosphate + CDP-1_2-dianteisopentadecanoylglycerol | cytosol | 2.7.7.41 | Tery_1291 | -
sn-Glycerol-3-phosphate:NADP+ 2-oxidoreductase | NADP+ + 3-phosphoglycerol ⇌ NADPH + H+ + Dihydroxyacetone_phosphate | cytosol | 1.1.1.261, 1.1.1.94 | Tery_1811 | -